BH (cumbof/muODE): L-carnitine degradation III
Organism: an organism or community that the file does not name
4 reactions and 5 genes.

reaction | equation | compartment | EC | gene rule | PMID
rxn00159_c0: (S)-malate:NAD+ oxidoreductase (decarboxylating) | NAD + L-Malate => CO2 + Pyruvate + NADH | cytosol | 1.1.1.38 | CP136423_1_2719 | -
rxn00162_c0: oxaloacetate carboxy-lyase (pyruvate-forming) | H+ + Oxaloacetate => CO2 + Pyruvate | cytosol | 4.1.1.112 | CP136423_1_1703 or CP136423_1_1704 or CP136423_1_1893 or CP136423_1_2719 | -
rxn00507_c0: Acetaldehyde:NADP+ oxidoreductase | H2O + NADP + Acetaldehyde => 2 H+ + NADPH + Acetate | cytosol | 1.2.1.5 | CP136423_1_3212 | -
rxn03455_c0: 6-Oxohexanoate:NADP oxidoreductase | H2O + NADP + 6-Oxohexanoate <=> 2 H+ + NADPH + Adipate | cytosol | 1.2.1.63 | CP136423_1_3212 | -